SRR9219957.asm1 (Gibbons-Lab/2021_microbiome_course_data): Glycine, serine and threonine metabolism
Organism: an organism or community that the file does not name
6 reactions and 9 genes.
The model file names no subsystems; reactions are grouped by the subsystem or pathway that their identifiers have in BiGG, VMH, KEGG or MetaCyc, so a group may be only a fragment of its pathway.

1. CHOLD3
   Choline + NADP+ -> Betaine aldehyde + H+ + NADPH  (cytosol)
   Genes: k141_27_159

2. Betaine-aldehyde dehydrogenase, EC 1.2.1.8
   Betaine aldehyde + H2O + NAD+ -> Glycine betaine + 2 H+ + NADH  (cytosol)
   Genes: k141_54_42
   Rhea 15305, 15306; KEGG R02565; MetaNetX MNXR96237

3. L-cysteine, EC 4.2.1.22, 4.4.1.1
   Hydrogen sulfide + L-Serine <-> L-Cysteine + H2O  (cytosol)
   Genes: k141_2_4
   KEGG R00891; MetaNetX MNXR96986

4. Glycine-cleavage complex, EC 1.4.4.2
   Glycine + H+ + Lipoylprotein S2X -> S Aminomethyldihydrolipoylprotein CH6NS2X + CO2  (cytosol)
   Genes: k141_17_50 or k141_58_202
   KEGG R03425; MetaNetX MNXR100067

5. 2-Oxobutanoate dehydrogenase, cytosolic
   2-Oxobutanoate + CoA + NAD+ -> CO2 + NADH + Propanoyl-CoA  (cytosol)
   Genes: (k141_17_47 and k141_17_48 and k141_17_49) or (k141_17_47 and k141_17_48 and k141_17_49 and k141_17_50)
   Rhea 33223, 33224; MetaNetX MNXR102133

6. Serine racemase, EC 5.1.1.10, 5.1.1.18
   L-Serine <-> D-Serine  (cytosol)
   Genes: k141_27_122
   Rhea 10980, 10981; KEGG R00589; MetaNetX MNXR104348